Cardiolipin Biosynthesis CL(18:1(9Z)/14:0/14:0/22:5(4Z,7Z,10Z,13Z,16Z)) (SMP0651735)

Organism: Rattus norvegicus
Category: Metabolite Pathway / Metabolic
Propagated by homology from SMP0213854

Summary:
Cardiolipin (CL) is an important component of the inner mitochondrial membrane where it constitutes about 20% of the total lipid composition. It is essential for the optimal function of numerous enzymes that are involved in mitochondrial energy metabolism (Wikipedia). Cardiolipin biosynthesis occurs mainly in the mitochondria, but there also exists an alternative synthesis route for CDP-diacylglycerol that takes place in the endoplasmic reticulum. This second route may supplement this pathway. All membrane-localized enzymes are coloured dark green in the image. First, dihydroxyacetone phosphate (or glycerone phosphate) from glycolysis is used by the cytosolic enzyme glycerol-3-phosphate dehydrogenase [NAD(+)] to synthesize sn-glycerol 3-phosphate. Second, the mitochondrial outer membrane enzyme glycerol-3-phosphate acyltransferase esterifies an acyl-group to the sn-1 position of sn-glycerol 3-phosphate to form 1-acyl-sn-glycerol 3-phosphate (lysophosphatidic acid or LPA). Third, the enzyme 1-acyl-sn-glycerol-3-phosphate acyltransferase converts LPA into phosphatidic acid (PA or 1,2-diacyl-sn-glycerol 3-phosphate) by esterifying an acyl-group to the sn-2 position of the glycerol backbone. PA is then transferred to the inner mitochondrial membrane to continue cardiolipin synthesis. Fourth, magnesium-dependent phosphatidate cytidylyltransferase catalyzes the conversion of PA into CDP-diacylglycerol. Fifth, CDP-diacylglycerol--glycerol-3-phosphate 3-phosphatidyltransferase synthesizes phosphatidylglycerophosphate (PGP). Sixth, phosphatidylglycerophosphatase and protein-tyrosine phosphatase dephosphorylates PGP to form phosphatidylglycerol (PG). Last, cardiolipin synthase catalyzes the synthesis of cardiolipin by transferring a phosphatidyl group from a second CDP-diacylglycerol to PG. It requires a divalent metal cation cofactor.

References:
PMID 15057822, PMID 22673903, PMID 15489334, PMID 15632090